Nitrogen cycle - Massilia sp. NR 4-1
KEGG pathway mnr01310
Organism: Massilia sp. NR 4-1 (Prokaryotes > Bacteria > Betaproteobacteria > Massilia)
The steps and any description are KEGG's general ones. This genome's genes are matched to them by orthology.
Class: Pathway map

[Denitrification, nitrate => nitrogen (module M00529, complete in this genome)]
1) Nitrate => Nitrite. Nitrite + Acceptor + H2O <=> Nitrate + Reduced acceptor (R00798, EC 1.7.99.-). Catalysed by nitrate reductase / nitrite oxidoreductase, alpha subunit: narZ (ACZ75_02410); nitrate reductase / nitrite oxidoreductase, beta subunit: narH (ACZ75_02415); assimilatory nitrate reductase catalytic subunit: ACZ75_21845; nitrate reductase gamma subunit: ACZ75_02425; nitrate reductase (cytochrome): ACZ75_05560; nitrate reductase (cytochrome), electron transfer subunit: ACZ75_05565.
Alternative to step 1: Nitrate => Nitrite. 2 Ferrocytochrome + Nitrate <=> 2 Ferricytochrome + Nitrite + H2O (R03071, EC 1.9.6.1). Catalysed by nitrate reductase (cytochrome): ACZ75_05560.
2) Nitrite => Nitric oxide. Nitric oxide + H2O + Ferricytochrome c <=> Nitrite + Ferrocytochrome c + H+ (R00783, EC 1.7.2.1). Catalysed by nitrite reductase (NO-forming): ACZ75_02345. Alternatively: Nitric oxide + H2O + Oxidized azurin <=> Nitrite + Reduced azurin + H+ (R00785, EC 1.7.2.1). Catalysed by nitrite reductase (NO-forming): ACZ75_02345.
3) Nitric oxide => Nitrous oxide. 2 Nitric oxide + 2 Ferrocytochrome c + 2 H+ <=> Nitrous oxide + 2 Ferricytochrome c + H2O (R00294, EC 1.7.2.5). Catalysed by nitric oxide reductase subunit C: ACZ75_05575; nitric oxide reductase subunit B: ACZ75_02360, ACZ75_05580.
4) Nitrous oxide => Nitrogen. Nitrogen + 2 Ferricytochrome c + H2O <=> Nitrous oxide + 2 Ferrocytochrome c + 2 H+ (R02804, EC 1.7.2.4). Catalysed by nitrous-oxide reductase: ACZ75_02130.

[Dissimilatory nitrate reduction, nitrate => ammonia (module M00530, complete in this genome)]
1) Nitrate => Nitrite. Reaction R00798 (narZ, narH, ACZ75_21845, ACZ75_02425, ACZ75_05560, ACZ75_05565), as in step 1 of module M00529. Alternatively: Nitrate + Hydroquinone <=> Nitrite + Quinone + H2O (R09497, EC 1.7.5.1). Catalysed by nitrate reductase / nitrite oxidoreductase, alpha subunit: narZ; nitrate reductase / nitrite oxidoreductase, beta subunit: narH; nitrate reductase gamma subunit: ACZ75_02425. Alternatively: Reaction R03071 (ACZ75_05560), as in the alternative to step 1 of module M00529.
2) Nitrite => Ammonia. Ammonia + 3 NAD+ + 2 H2O <=> Nitrite + 3 NADH + 3 H+ (R00787, EC 1.7.1.15). Catalysed by nitrite reductase (NADH) large subunit: ACZ75_21830; nitrite reductase (NADH) small subunit: ACZ75_21835.

[Modules complete in this genome]
Denitrification, nitrate => nitrogen (M00529)
Dissimilatory nitrate reduction, nitrate => ammonia (M00530)
